F_prausnitzii_A2165 (cumbof/muODE): glycerol-3-phosphate to fumarate electron transfer
Organism: an organism or community that the file does not name
7 reactions.

- Fumarate + Menaquinol 8 → Succinate + Menaquinone 8 in the cytosol. fumarate reductase (EC 1.3.5.1), no gene assigned.
- Succinate + Ubiquinone-8 → Fumarate + Ubiquinol-8 in the cytosol. fumarate reductase complex (i.e. FRD, involved in anaerobic respiration, repressed in aerobic respiration) (EC 1.3.5.1), no gene assigned.
- Fumarate + 2-Demethylmenaquinol 8 → Succinate + 2-Demethylmenaquinone 8 in the cytosol. fumarate reductase (EC 1.3.5.1), no gene assigned.
- Succinate + Ubiquinone-6 → Fumarate + Ubiquinol-6 in the cytosol. Succinic dehydrogenase (EC 1.3.5.1), no gene assigned.
- Fumarate + Menaquinol6 → Succinate + Menaquinone6 in the cytosol. fumarate reductase (EC 1.3.5.1), no gene assigned.
- Fumarate [cytosol] + mql7 [extracellular space] ⇌ Succinate [cytosol] + Menaquinone 7 [extracellular space]. succinate dehydrogenase (menaquinol 7:0 proton) (EC 1.3.5.1), no gene assigned.
- Fumarate [cytosol] + methymenaquinol 7 [extracellular space] → Succinate [cytosol] + methylmenaquinone 7 [extracellular space]. succinate dehydrogenase (methylmenaquinol 7: 0proton) (EC 1.3.5.1), no gene assigned.